Cardiolipin Biosynthesis CL(13:0/18:2(9Z,11Z)/23:0/i-24:0) (SMP0195657)

Organism: Homo sapiens
Category: Metabolite Pathway / Metabolic

Summary:
Cardiolipin (CL) is an important component of the inner mitochondrial membrane where it constitutes about 20% of the total lipid composition. It is essential for the optimal function of numerous enzymes that are involved in mitochondrial energy metabolism (Wikipedia). Cardiolipin biosynthesis occurs mainly in the mitochondria, but there also exists an alternative synthesis route for CDP-diacylglycerol that takes place in the endoplasmic reticulum. This second route may supplement this pathway. All membrane-localized enzymes are coloured dark green in the image. First, dihydroxyacetone phosphate (or glycerone phosphate) from glycolysis is used by the cytosolic enzyme glycerol-3-phosphate dehydrogenase [NAD(+)] to synthesize sn-glycerol 3-phosphate. Second, the mitochondrial outer membrane enzyme glycerol-3-phosphate acyltransferase esterifies an acyl-group to the sn-1 position of sn-glycerol 3-phosphate to form 1-acyl-sn-glycerol 3-phosphate (lysophosphatidic acid or LPA). Third, the enzyme 1-acyl-sn-glycerol-3-phosphate acyltransferase converts LPA into phosphatidic acid (PA or 1,2-diacyl-sn-glycerol 3-phosphate) by esterifying an acyl-group to the sn-2 position of the glycerol backbone. PA is then transferred to the inner mitochondrial membrane to continue cardiolipin synthesis. Fourth, magnesium-dependent phosphatidate cytidylyltransferase catalyzes the conversion of PA into CDP-diacylglycerol. Fifth, CDP-diacylglycerol--glycerol-3-phosphate 3-phosphatidyltransferase synthesizes phosphatidylglycerophosphate (PGP). Sixth, phosphatidylglycerophosphatase and protein-tyrosine phosphatase dephosphorylates PGP to form phosphatidylglycerol (PG). Last, cardiolipin synthase catalyzes the synthesis of cardiolipin by transferring a phosphatidyl group from a second CDP-diacylglycerol to PG. It requires a divalent metal cation cofactor.

References:
PMID 16678169, PMID 21173190, PMID 22409430, PMID 18238778, PMID 16460752, PMID 24549054, PMID 7772607, PMID 14702039, PMID 17974005